Peptide metabolism in Aeromonas media WS
Subsystem of AGORA 1.03 Aeromonas media WS, a genome-scale metabolic model of Aeromonas media WS. It holds 18 reactions and 8 genes.

1. Hydrolysis of L-alanyl-L-aspartate
   L-alanyl-L-aspartate + H2O <-> L-alanine + L-aspartate(1-)  (cytosol)
   Genes: g.239700.CDS.226 or (g.239700.CDS.3473 or g.239700.CDS.2071) or g.239700.CDS.546 or g.239700.CDS.2489 or (g.239700.CDS.1479 or g.239700.CDS.1290) or g.239700.CDS.978

2. Hydrolysis of L-alanyl-L-glutamine
   L-alanyl-L-glutamine + H2O <-> L-alanine + L-glutamine  (cytosol)
   Genes: g.239700.CDS.226 or (g.239700.CDS.3473 or g.239700.CDS.2071) or g.239700.CDS.546 or g.239700.CDS.2489 or (g.239700.CDS.1290 or g.239700.CDS.1479) or g.239700.CDS.978

3. Hydrolysis of L-alanyl-L-glutamate
   L-alanyl-L-glutamate + H2O <-> L-alanine + L-glutamate(1-)  (cytosol)
   Genes: g.239700.CDS.226 or (g.239700.CDS.2071 or g.239700.CDS.3473) or g.239700.CDS.546 or g.239700.CDS.2489 or (g.239700.CDS.1290 or g.239700.CDS.1479) or g.239700.CDS.978

4. Hydrolysis of L-alanylglycine
   L-alanylglycine + H2O <-> L-alanine + Glycine  (cytosol)
   Genes: g.239700.CDS.226 or (g.239700.CDS.3473 or g.239700.CDS.2071) or g.239700.CDS.546 or g.239700.CDS.2489 or (g.239700.CDS.1479 or g.239700.CDS.1290) or g.239700.CDS.978

5. Hydrolysis of L-alanyl-L-histidine
   L-alanyl-L-histidine + H2O <-> L-alanine + L-histidine  (cytosol)
   Genes: g.239700.CDS.226 or (g.239700.CDS.3473 or g.239700.CDS.2071) or g.239700.CDS.546 or g.239700.CDS.2489 or (g.239700.CDS.1290 or g.239700.CDS.1479) or g.239700.CDS.978

6. Hydrolysis of L-alanyl-L-leucine
   L-alanyl-L-leucine + H2O <-> L-alanine + L-leucine  (cytosol)
   Genes: g.239700.CDS.226 or (g.239700.CDS.3473 or g.239700.CDS.2071) or g.239700.CDS.546 or g.239700.CDS.2489 or (g.239700.CDS.1290 or g.239700.CDS.1479) or g.239700.CDS.978

7. Hydrolysis of L-alanyl-L-threonine
   L-alanyl-L-threonine + H2O <-> L-alanine + L-threonine  (cytosol)
   Genes: g.239700.CDS.226 or (g.239700.CDS.2071 or g.239700.CDS.3473) or g.239700.CDS.546 or g.239700.CDS.2489 or (g.239700.CDS.1290 or g.239700.CDS.1479) or g.239700.CDS.978

8. Hydrolysis of L-methionyl-L-alanine
   H2O + L-methionyl-L-alanine <-> L-alanine + L-methionine  (cytosol)
   Genes: g.239700.CDS.226 or (g.239700.CDS.3473 or g.239700.CDS.2071) or g.239700.CDS.546 or g.239700.CDS.2489 or (g.239700.CDS.1290 or g.239700.CDS.1479) or g.239700.CDS.978

9. Hydrolysis of Glycyl-L-methionine
   Glycyl-L-methionine + H2O <-> Glycine + L-methionine  (cytosol)
   Genes: g.239700.CDS.226 or (g.239700.CDS.2071 or g.239700.CDS.3473) or g.239700.CDS.546 or g.239700.CDS.2489 or (g.239700.CDS.1290 or g.239700.CDS.1479) or g.239700.CDS.978

10. Hydrolysis of Glycyl-L-asparagine
   Glycyl-L-asparagine + H2O <-> L-asparagine + Glycine  (cytosol)
   Genes: g.239700.CDS.226 or (g.239700.CDS.3473 or g.239700.CDS.2071) or g.239700.CDS.546 or g.239700.CDS.2489 or (g.239700.CDS.1479 or g.239700.CDS.1290) or g.239700.CDS.978

11. Hydrolysis of Glycyl-L-aspartate
   Glycyl-L-aspartate + H2O <-> L-aspartate(1-) + Glycine  (cytosol)
   Genes: g.239700.CDS.226 or (g.239700.CDS.3473 or g.239700.CDS.2071) or g.239700.CDS.546 or g.239700.CDS.2489 or (g.239700.CDS.1479 or g.239700.CDS.1290) or g.239700.CDS.978

12. Hydrolysis of Glycyl-L-glutamine
   Glycyl-L-glutamine + H2O <-> L-glutamine + Glycine  (cytosol)
   Genes: g.239700.CDS.226 or (g.239700.CDS.3473 or g.239700.CDS.2071) or g.239700.CDS.546 or g.239700.CDS.2489 or (g.239700.CDS.1290 or g.239700.CDS.1479) or g.239700.CDS.978

13. Hydrolysis of Glycyl-L-glutamate
   Glycyl-L-glutamate + H2O <-> L-glutamate(1-) + Glycine  (cytosol)
   Genes: g.239700.CDS.226 or (g.239700.CDS.3473 or g.239700.CDS.2071) or g.239700.CDS.546 or g.239700.CDS.2489 or (g.239700.CDS.1479 or g.239700.CDS.1290) or g.239700.CDS.978

14. Hydrolysis of Glycylleucine, EC 3.4.11.2
   Glycylleucine + H2O <-> Glycine + L-leucine  (cytosol)
   Genes: g.239700.CDS.226 or (g.239700.CDS.2071 or g.239700.CDS.3473) or g.239700.CDS.546 or g.239700.CDS.2489 or (g.239700.CDS.1290 or g.239700.CDS.1479) or g.239700.CDS.978

15. Hydrolysis of Glycylphenylalanine, EC 3.4.11.2, 3.4.13
   Glycylphenylalanine + H2O <-> Glycine + L-phenylalanine  (cytosol)
   Genes: g.239700.CDS.226 or (g.239700.CDS.2071 or g.239700.CDS.3473) or g.239700.CDS.546 or g.239700.CDS.2489 or (g.239700.CDS.1479 or g.239700.CDS.1290) or g.239700.CDS.978

16. Hydrolysis of Prolylglycine, EC 3.4.13.18
   Glycylproline + H2O <-> Glycine + L-proline  (cytosol)
   Genes: g.239700.CDS.226 or (g.239700.CDS.2071 or g.239700.CDS.3473) or g.239700.CDS.546 or g.239700.CDS.2489 or (g.239700.CDS.1479 or g.239700.CDS.1290) or g.239700.CDS.978

17. Hydrolysis of Glycyl-L-tyrosine
   Glycyl-L-tyrosine + H2O <-> Glycine + L-tyrosine  (cytosol)
   Genes: g.239700.CDS.226 or (g.239700.CDS.3473 or g.239700.CDS.2071) or g.239700.CDS.546 or g.239700.CDS.2489 or (g.239700.CDS.1290 or g.239700.CDS.1479) or g.239700.CDS.978

18. Gly-Cys aminopeptidase
   Gly-Cys + H2O -> L-cysteine + Glycine  (cytosol)
   Genes: g.239700.CDS.226 or (g.239700.CDS.2071 or g.239700.CDS.3473) or g.239700.CDS.546 or g.239700.CDS.2489 or (g.239700.CDS.1479 or g.239700.CDS.1290) or g.239700.CDS.978